Vitamin B6 metabolism in Firmicutes bacterium CAG:83 (metagenomic species pangenome msp_0477)
Subsystem of Gut microbiome atlas model msp_0477, a genome-scale metabolic model of Firmicutes bacterium CAG:83 (metagenomic species pangenome msp_0477). It holds 6 reactions.
The model file names no subsystems; reactions are grouped by the subsystem or pathway that their identifiers have in BiGG, VMH, KEGG or MetaCyc, so a group may be only a fragment of its pathway.

reaction | equation | compartment | EC | gene rule | PMID
ATP:pyridoxal 5'-phosphotransferase | ATP + Pyridoxal => ADP + Pyridoxal phosphate | cytosol | 2.7.1.35 | - | -
Pyridoxine:NADP+ 4-oxidoreductase | NADPH + H+ + Pyridoxal => NADP + Pyridoxol | cytosol | 1.1.1.65 | - | -
ATP:pyridoxal 5'-phosphotransferase | ATP + Pyridoxol => ADP + Pyridoxine phosphate | cytosol | 2.7.1.35 | - | -
ATP:pyridoxal 5'-phosphotransferase | ATP + PM => ADP + Pyridoxamine phosphate | cytosol | 2.7.1.35 | - | -
O-Phospho-4-hydroxy-L-threonine:2-oxoglutarate aminotransferase | 2-Oxoglutarate + 4-(Phosphonooxy)-threonine <=> L-Glutamate + 2-Oxo-3-hydroxy-4-phosphobutanoate | cytosol | 2.6.1.52 | - | -
O-Phospho-4-hydroxy-L-threonine phospho-lyase (adding water) | H2O + 4-(Phosphonooxy)-threonine => Phosphate + H+ + 4-Hydroxy-L-threonine | cytosol | 4.2.3.1 | - | -